AGORA 1.03 Clostridium butyricum E4 str. BoNT E BL5262: Pentose phosphate pathway
Organism: Clostridium butyricum E4 str. BoNT E BL5262
16 reactions and 31 genes.

reaction | equation | compartment | EC | gene rule | PMID
Deoxyribokinase | ATP + 2-deoxy-D-ribose → 2-deoxy-D-ribose 5-phosphate(2-) + ADP + H+ | cytosol | 2.7.1.15 | g.2662.peg.2194 | -
2-Deoxy-D-ribose-5-phosphate acetaldehyde-lyase | 2-deoxy-D-ribose 5-phosphate(2-) ⇌ acetaldehyde + Glyceraldehyde 3-phosphate | cytosol | - | g.2662.peg.987 | -
2-dehydro-3-deoxy-D-gluconate-6-phosphate | 2-Dehydro-3-deoxy-D-gluconate 6-phosphate ⇌ Glyceraldehyde 3-phosphate + pyruvate | cytosol | - | g.2662.peg.211 or g.2662.peg.1509 | -
Transaldolase | Glyceraldehyde 3-phosphate + Sedoheptulose 7-phosphate ⇌ D-Erythrose 4-phosphate + D-Fructose 6-phosphate | cytosol | 2.2.1.2 | g.2662.peg.934 or g.2662.peg.881 or g.2662.peg.1081 or g.2662.peg.3709 or g.2662.peg.3932 | -
Sedoheptulose 1,7-bisphosphate D-glyceraldehyde-3-phosphate-lyase | Sedoheptulose 1,7-bisphosphate ⇌ Dihydroxyacetone phosphate + D-Erythrose 4-phosphate | cytosol | 4.1.2, 4.1.2.13 | g.2662.peg.1948 | -
Transketolase | D-Erythrose 4-phosphate + D-xylulose 5-phosphate(2-) ⇌ D-Fructose 6-phosphate + Glyceraldehyde 3-phosphate | cytosol | 2.2.1.1 | (g.2662.peg.306 and g.2662.peg.47) or (g.2662.peg.561 and g.2662.peg.229) or g.2662.peg.1276 or g.2662.peg.3929 or (g.2662.peg.3616 and g.2662.peg.3648) | -
Transketolase | alpha-D-Ribose 5-phosphate + D-xylulose 5-phosphate(2-) ⇌ Glyceraldehyde 3-phosphate + Sedoheptulose 7-phosphate | cytosol | 2.2.1.1 | (g.2662.peg.306 and g.2662.peg.47) or (g.2662.peg.561 and g.2662.peg.229) or g.2662.peg.1276 or g.2662.peg.3929 or (g.2662.peg.3616 and g.2662.peg.3648) | -
ATPSedoheptulose 7-phosphate 1-phosphotransferase | ATP + Sedoheptulose 7-phosphate → ADP + H+ + Sedoheptulose 1,7-bisphosphate | cytosol | 2.7.1, 2.7.1.11 | g.2662.peg.2804 or g.2662.peg.3165 or g.2662.peg.506 | -
2-Deoxy-D-Ribose 1-Phosphate 1, 5-Phosphomutase Ec:5.4.2.7 | 2-Deoxy-D-ribose 1-phosphate ⇌ 2-deoxy-D-ribose 5-phosphate(2-) | cytosol | - | g.2662.peg.282 or g.2662.peg.430 | -
Phosphopentomutase | alpha-D-Ribose 1-phosphate ⇌ alpha-D-Ribose 5-phosphate | cytosol | 5.4.2, 5.4.2.2, 5.4.2.7 | g.2662.peg.282 or g.2662.peg.430 | -
Phosphoribosylpyrophosphate Synthetase | ATP + alpha-D-Ribose 5-phosphate ⇌ AMP + H+ + 5-Phospho-alpha-D-ribose 1-diphosphate | cytosol | 2.7.6.1 | g.2662.peg.3076 or g.2662.peg.1088 | -
Ribose-5-Phosphate Isomerase | alpha-D-Ribose 5-phosphate ⇌ D-ribulose 5-phosphate(2-) | cytosol | 5.3.1.6 | g.2662.peg.677 or g.2662.peg.1904 | -
Ribulose 5-Phosphate 3-Epimerase | D-ribulose 5-phosphate(2-) ⇌ D-xylulose 5-phosphate(2-) | cytosol | 5.1.3.1 | g.2662.peg.2973 or g.2662.peg.780 | -
D-Xylulose 5-phosphate D-glyceraldehyde-3-phosphate-lyase | phosphate + D-xylulose 5-phosphate(2-) → Acetyl phosphate + Glyceraldehyde 3-phosphate + H2O | cytosol | - | g.2662.peg.3094 | -
Ribokinase | ATP + D-ribose → ADP + H+ + alpha-D-Ribose 5-phosphate | cytosol | 2.7.1.15 | g.2662.peg.2194 | -
Xylulokinase | ATP + D-xylulose → ADP + H+ + D-xylulose 5-phosphate(2-) | cytosol | 2.7.1.17 | g.2662.peg.1165 | -